AGORA2 Escherichia coli 96 0109: Tryptophan metabolism
Organism: Escherichia coli 96 0109
18 reactions and 25 genes.

reaction | equation | compartment | EC | gene rule | PMID
5HLTDL: 5-Hydroxy-L-Tryptophan Decarboxy-Lyase | 5-hydroxy-L-tryptophan + H+ → CO2 + Serotonin | cytosol | 4.1.1.28 | WP_001005582.1 or BE05_RS26550 | -
5HXKYNDCL: 5-Hydroxykynurenamine Decarboxy-Lyase | 5-hydroxykynurenine + H+ → 5-Hydroxykynurenamine + CO2 | cytosol | 4.1.1.28 | BE05_RS26550 or WP_001005582.1 | -
ACACT1r: Acetyl Coenzyme A C-Acetyltransferase | 2 Acetyl-CoA ⇌ Acetoacetyl-CoA + CoA | cytosol | 2.3.1.9 | (BE05_RS25915 or BE05_RS17425) or (BE05_RS17425 or BE05_RS25915 or WP_000656027.1 or BE05_RS20170) | -
ANS: anthranilate synthase | chorismate + L-glutamine → anthranilate + L-glutamate + H+ + Pyruvate | cytosol | 4.1.3.27 | 1005414.3.1915_2_5.peg or 1005414.3.1916_1.peg | -
ANPRT: anthranilate phosphoribosyltransferase | anthranilate + 5-Phospho-alpha-D-ribose 1-diphosphate → Diphosphate + N-(5-Phospho-D-ribosyl)anthranilate | cytosol | 2.4.2.18 | 1005414.3.1915_2_5.peg | -
PRAI: phosphoribosylanthranilate isomerase | N-(5-Phospho-D-ribosyl)anthranilate ⇌ 1-(2-Carboxyphenylamino)-1-deoxy-D-ribulose 5-phosphate | cytosol | 5.3.1.24 | 1005414.3.1914_9_6.peg | -
IGPS: indole-3-glycerol-phosphate synthase | 1-(2-Carboxyphenylamino)-1-deoxy-D-ribulose 5-phosphate + H+ → C-(3-Indolyl)-glycerol 3-phosphate + CO2 + H2O | cytosol | 4.1.1.48 | 1005414.3.1914_9_6.peg | -
TRPS1: tryptophan synthase (indoleglycerol phosphate) | C-(3-Indolyl)-glycerol 3-phosphate + L-serine → Glyceraldehyde 3-phosphate + H2O + L-tryptophan | cytosol | 4.2.1.20 | 1005414.3.1912_10.peg or 1005414.3.1913_11.peg | -
TRPS3r: (1S,2R)-1-C-(indol-3-yl)glycerol 3-phosphate | C-(3-Indolyl)-glycerol 3-phosphate ⇌ Glyceraldehyde 3-phosphate + Indole | cytosol | 4.2.1.20 | (BE05_RS10865 and BE05_RS10870) or BE05_RS03085 | -
TRPS2: tryptophan synthase (indole) | Indole + L-serine → H2O + L-tryptophan | cytosol | 4.2.1.122, 4.2.1.20 | (BE05_RS10865 and BE05_RS10870) or BE05_RS03085 | -
LTDCL: L-Tryptophan Decarboxy-Lyase | H+ + L-tryptophan → CO2 + Tryptamine | cytosol | 4.1.1.28 | WP_001005582.1 or BE05_RS26550 | -
L_TRPCOO: Tryptophan 2-monooxygenase | O2 + L-tryptophan → CO2 + H2O + Indole-3-acetamide | cytosol | 1.13.12.3 | - | -
TRPAS2i: Tryptophanase (L-tryptophan) irreversible | H2O + L-tryptophan → Indole + Ammonium + Pyruvate | cytosol | - | - | -
ANS2: anthranilate synthase 2 | chorismate + Ammonium → anthranilate + H2O + H+ + Pyruvate | cytosol | 4.1.3.27 | (BE05_RS10880 and BE05_RS10885) or (BE05_RS02885 or WP_000052201.1) | -
FEDHPNTOR: 5-(2-Formylethyl)-4,6-dihydroxypicolinate: NADP+ Oxidoreductase | 5-(beta-Formylethyl)-4,6-dihydroxypicolinate + H2O + NADP+ ⇌ 5-(beta-Carboxyethyl)-4,6-dihydroxypicolinate + 2 H+ + NADPH | cytosol | - | BE05_RS23230 or WP_000799956.1 | -
FEDHPOR: 5-(2-Formylethyl)-4,6-dihydroxypicolinate: NAD+ Oxidoreductase | 5-(beta-Formylethyl)-4,6-dihydroxypicolinate + H2O + NAD+ ⇌ 5-(beta-Carboxyethyl)-4,6-dihydroxypicolinate + 2 H+ + NADH | cytosol | - | BE05_RS23230 or WP_000799956.1 | -
HMR_4227: Catalase | 2 3-hydroxyanthranilate + 4 O2 → Cinnavalininate + 2 Hydrogen peroxide + 4 H+ + 2 superoxide | cytosol | 1.11.1.6 | BE05_RS26480 or BE05_RS13765 or WP_000488340.1 or BE05_RS00300 | -
PCLAD: Picolinic Acid Decarboxylase | cis,cis-2-amino-3-(3-oxoprop-1-enyl)but-2-enedioate + H+ → 2-aminomuconate 6-semialdehyde(1-) + CO2 | cytosol | 4.1.1.45 | WP_001301499.1 | -

Genes: WP_001005582.1, BE05_RS26550, BE05_RS25915, BE05_RS17425, WP_000656027.1, BE05_RS20170, 1005414.3.1915_2_5.peg, 1005414.3.1916_1.peg, BE05_RS10880, BE05_RS10885, BE05_RS02885, WP_000052201.1, BE05_RS23230, WP_000799956.1, BE05_RS26480, BE05_RS13765, WP_000488340.1, BE05_RS00300, 1005414.3.1914_9_6.peg, WP_001301499.1, 1005414.3.1912_10.peg, 1005414.3.1913_11.peg, BE05_RS10865, BE05_RS10870, BE05_RS03085